Pathway: Carbon metabolism - Mesorhizobium amorphae
KEGG pathway mamo01200
Organism: Mesorhizobium amorphae (Prokaryotes > Bacteria > Alphaproteobacteria > Mesorhizobium)
Genes are placed on KEGG's reference pathway by orthology. The organism may not use every step.
Class: Pathway map

## Pentose phosphate pathway (Pentose phosphate cycle) (module M00004, complete in this genome)
Step 1: beta-D-Glucose 6-phosphate => D-Glucono-1,5-lactone 6-phosphate. beta-D-Glucose 6-phosphate + NADP+ <=> D-Glucono-1,5-lactone 6-phosphate + NADPH + H+ (R02736, EC 1.1.1.363, 1.1.1.49). Catalysed by glucose-6-phosphate 1-dehydrogenase: A6B35_02965, A6B35_09095. Alternatively: beta-D-Glucose 6-phosphate + NAD+ <=> D-Glucono-1,5-lactone 6-phosphate + NADH + H+ (R10907, EC 1.1.1.363). Catalysed by glucose-6-phosphate 1-dehydrogenase: A6B35_02965, A6B35_09095.
Step 2: D-Glucono-1,5-lactone 6-phosphate => 6-Phospho-D-gluconate. D-Glucono-1,5-lactone 6-phosphate + H2O <=> 6-Phospho-D-gluconate (R02035, EC 3.1.1.31). Catalysed by 6-phosphogluconolactonase: A6B35_09090.
Step 3: 6-Phospho-D-gluconate => D-Ribulose 5-phosphate. 6-Phospho-D-gluconate + NADP+ <=> D-Ribulose 5-phosphate + CO2 + NADPH + H+ (R01528, EC 1.1.1.44). Catalysed by 6-phosphogluconate dehydrogenase: A6B35_02960, A6B35_29115. Alternatively: 6-Phospho-D-gluconate + NAD+ <=> D-Ribulose 5-phosphate + CO2 + NADH + H+ (R10221, EC 1.1.1.343). Catalysed by 6-phosphogluconate dehydrogenase: A6B35_02960, A6B35_29115.
Step 4: D-Ribulose 5-phosphate <=> D-Xylulose 5-phosphate (R01529, EC 5.1.3.1). Catalysed by ribulose-phosphate 3-epimerase: A6B35_06105, A6B35_10715.
Step 5: From the product of step 3: D-Ribulose 5-phosphate <=> D-Ribose 5-phosphate. D-Ribose 5-phosphate <=> D-Ribulose 5-phosphate (R01056, EC 5.3.1.6). Catalysed by ribose 5-phosphate isomerase A: A6B35_19140.
Step 6: D-Ribose 5-phosphate + D-Xylulose 5-phosphate <=> Sedoheptulose 7-phosphate + D-Glyceraldehyde 3-phosphate. Sedoheptulose 7-phosphate + D-Glyceraldehyde 3-phosphate <=> D-Ribose 5-phosphate + D-Xylulose 5-phosphate (R01641, EC 2.2.1.1). Catalysed by transketolase: A6B35_01425.
Step 7: Sedoheptulose 7-phosphate + D-Glyceraldehyde 3-phosphate <=> D-Erythrose 4-phosphate + D-Fructose 6-phosphate (R08575, EC 2.2.1.2). Catalysed by transaldolase: A6B35_02515.
Step 8: D-Erythrose 4-phosphate + D-Xylulose 5-phosphate <=> D-Fructose 6-phosphate + D-Glyceraldehyde 3-phosphate. D-Fructose 6-phosphate + D-Glyceraldehyde 3-phosphate <=> D-Erythrose 4-phosphate + D-Xylulose 5-phosphate (R01067, EC 2.2.1.1). Catalysed by transketolase: A6B35_01425.
Step 9: D-Fructose 6-phosphate <=> alpha-D-Glucose 6-phosphate. alpha-D-Glucose 6-phosphate <=> D-Fructose 6-phosphate (R13199, EC 5.3.1.9). Catalysed by glucose-6-phosphate isomerase: A6B35_07065.
Step 10: alpha-D-Glucose 6-phosphate <=> beta-D-Glucose 6-phosphate (R02739, EC 5.3.1.9). Catalysed by glucose-6-phosphate isomerase: A6B35_07065.

## Glycolysis (Embden-Meyerhof pathway), glucose => pyruvate (module M00001, complete in this genome)
Step 1: alpha-D-Glucose => alpha-D-Glucose 6-phosphate. ATP + alpha-D-Glucose <=> ADP + alpha-D-Glucose 6-phosphate (R01786, EC 2.7.1.2). Catalysed by glucokinase: A6B35_04025; glucokinase: A6B35_10710. Alternatively: Polyphosphate + alpha-D-Glucose <=> Polyphosphate + alpha-D-Glucose 6-phosphate (R02189, EC 2.7.1.63). Catalysed by polyphosphate glucokinase: A6B35_02970.
Step 2: alpha-D-Glucose 6-phosphate <=> D-Fructose 6-phosphate. Reaction R13199 (A6B35_07065), as in step 9 of module M00004.
Step 3: D-Fructose 6-phosphate => D-Fructose 1,6-bisphosphate. ATP + D-Fructose 6-phosphate <=> ADP + D-Fructose 1,6-bisphosphate (R00756, EC 2.7.1.11). Catalysed by ATP-dependent phosphofructokinase / diphosphate-dependent phosphofructokinase: A6B35_06005.
Step 4: D-Fructose 1,6-bisphosphate <=> Glycerone phosphate + D-Glyceraldehyde 3-phosphate (R01068, EC 4.1.2.13). Catalysed by fructose-bisphosphate aldolase, class I: A6B35_01445; fructose-bisphosphate aldolase, class II: A6B35_10945; fructose-bisphosphate aldolase, class I: A6B35_10765.
Step 5: Glycerone phosphate <=> D-Glyceraldehyde 3-phosphate. D-Glyceraldehyde 3-phosphate <=> Glycerone phosphate (R01015, EC 5.3.1.1). Catalysed by triosephosphate isomerase (TIM): A6B35_18890.
Step 6: D-Glyceraldehyde 3-phosphate <=> 3-Phospho-D-glyceroyl phosphate. D-Glyceraldehyde 3-phosphate + Orthophosphate + NAD+ <=> 3-Phospho-D-glyceroyl phosphate + NADH + H+ (R01061, EC 1.2.1.12). Catalysed by glyceraldehyde 3-phosphate dehydrogenase (phosphorylating): gapA (A6B35_01430).
Step 7: 3-Phospho-D-glyceroyl phosphate <=> 3-Phospho-D-glycerate. ATP + 3-Phospho-D-glycerate <=> ADP + 3-Phospho-D-glyceroyl phosphate (R01512, EC 2.7.2.3). Catalysed by phosphoglycerate kinase: pgk (A6B35_01440).
Step 8: 3-Phospho-D-glycerate <=> 2-Phospho-D-glycerate. 2-Phospho-D-glycerate <=> 3-Phospho-D-glycerate (R01518, EC 5.4.2.11). Catalysed by 2,3-bisphosphoglycerate-dependent phosphoglycerate mutase: A6B35_04010.
Step 9: 2-Phospho-D-glycerate <=> Phosphoenolpyruvate. 2-Phospho-D-glycerate <=> Phosphoenolpyruvate + H2O (R00658, EC 4.2.1.11). Catalysed by enolase 1/2/3: eno (A6B35_19515).
Step 10: Phosphoenolpyruvate => Pyruvate. ATP + Pyruvate <=> ADP + Phosphoenolpyruvate (R00200, EC 2.7.1.40). Catalysed by pyruvate kinase: A6B35_01650.

## Citrate cycle (TCA cycle, Krebs cycle) (module M00009, complete in this genome)
Step 1: Acetyl-CoA + Oxaloacetate <=> Citrate. Citrate + CoA <=> Acetyl-CoA + H2O + Oxaloacetate (R00351, EC 2.3.3.1). Catalysed by citrate synthase: A6B35_01710, A6B35_01715, gltA (A6B35_18835).
Step 2: Citrate => Isocitrate. Citrate <=> cis-Aconitate + H2O (R01325, EC 4.2.1.3). Catalysed by aconitate hydratase: A6B35_03390. Then: Isocitrate <=> cis-Aconitate + H2O (R01900, EC 4.2.1.3). Catalysed by aconitate hydratase: A6B35_03390. Alternatively: Citrate <=> Isocitrate (R01324, EC 4.2.1.3). Catalysed by aconitate hydratase: A6B35_03390.
Step 3: Isocitrate => 2-Oxoglutarate. Isocitrate + NADP+ <=> Oxalosuccinate + NADPH + H+ (R01899, EC 1.1.1.42). Catalysed by isocitrate dehydrogenase: A6B35_17760. Then: Oxalosuccinate <=> 2-Oxoglutarate + CO2 (R00268, EC 1.1.1.42). Catalysed by isocitrate dehydrogenase: A6B35_17760. Alternatively: Isocitrate + NADP+ <=> 2-Oxoglutarate + CO2 + NADPH + H+ (R00267, EC 1.1.1.42). Catalysed by isocitrate dehydrogenase: A6B35_17760.
Step 4: 2-Oxoglutarate + Enzyme N6-(lipoyl)lysine => [Dihydrolipoyllysine-residue succinyltransferase] S-succinyldihydrolipoyllysine. 2-Oxoglutarate + Thiamin diphosphate <=> 3-Carboxy-1-hydroxypropyl-ThPP + CO2 (R00621, EC 1.2.4.2). Catalysed by 2-oxoglutarate dehydrogenase E1 component: sucA (A6B35_03285). Then: 3-Carboxy-1-hydroxypropyl-ThPP + Enzyme N6-(lipoyl)lysine <=> [Dihydrolipoyllysine-residue succinyltransferase] S-succinyldihydrolipoyllysine + Thiamin diphosphate (R03316, EC 1.2.4.2). Catalysed by 2-oxoglutarate dehydrogenase E1 component: sucA. Alternatively: 2-Oxoglutarate + Enzyme N6-(lipoyl)lysine <=> [Dihydrolipoyllysine-residue succinyltransferase] S-succinyldihydrolipoyllysine + CO2 (R01700, EC 1.2.4.2). Catalysed by 2-oxoglutarate dehydrogenase E1 component: sucA.
Step 5: [Dihydrolipoyllysine-residue succinyltransferase] S-succinyldihydrolipoyllysine => Succinyl-CoA + Enzyme N6-(dihydrolipoyl)lysine. Succinyl-CoA + Enzyme N6-(dihydrolipoyl)lysine <=> CoA + [Dihydrolipoyllysine-residue succinyltransferase] S-succinyldihydrolipoyllysine (R02570, EC 2.3.1.61). Catalysed by 2-oxoglutarate dehydrogenase E2 component (dihydrolipoamide succinyltransferase): A6B35_03280.
Step 6: Enzyme N6-(dihydrolipoyl)lysine => Enzyme N6-(lipoyl)lysine. Enzyme N6-(dihydrolipoyl)lysine + NAD+ <=> Enzyme N6-(lipoyl)lysine + NADH + H+ (R07618, EC 1.8.1.4). Catalysed by dihydrolipoyl dehydrogenase: A6B35_03260, A6B35_03780, A6B35_19480.
Step 7: Succinyl-CoA <=> Succinate. ATP + Succinate + CoA <=> ADP + Orthophosphate + Succinyl-CoA (R00405, EC 6.2.1.5). Catalysed by succinyl-CoA synthetase alpha subunit: A6B35_03290; succinyl-CoA synthetase beta subunit: sucC (A6B35_03300).
Step 8: Succinate <=> Fumarate. Quinone + Succinate <=> Hydroquinone + Fumarate (R02164, EC 1.3.5.1). Catalysed by succinate dehydrogenase flavoprotein subunit: A6B35_03150; succinate dehydrogenase iron-sulfur subunit: A6B35_03140; succinate dehydrogenase cytochrome b subunit: A6B35_03160; succinate dehydrogenase membrane anchor subunit: A6B35_03155.
Step 9: Fumarate <=> (S)-Malate. (S)-Malate <=> Fumarate + H2O (R01082, EC 4.2.1.2). Catalysed by fumarate hydratase, class I: A6B35_31610; fumarate hydratase, class II: fumC (A6B35_15760).
Step 10: (S)-Malate <=> Oxaloacetate. (S)-Malate + NAD+ <=> Oxaloacetate + NADH + H+ (R00342, EC 1.1.1.37). Catalysed by malate dehydrogenase: A6B35_03305.

## Glyoxylate cycle (module M00012, complete in this genome)
Step 1: Acetyl-CoA + Oxaloacetate <=> Citrate. Reaction R00351 (A6B35_01710, A6B35_01715, gltA), as in step 1 of module M00009.
Step 2: Citrate => cis-Aconitate. Reaction R01325 (A6B35_03390), as in step 2 of module M00009.
Step 3: cis-Aconitate => Isocitrate. Reaction R01900 (A6B35_03390), as in step 2 of module M00009.
Step 4: Isocitrate => Glyoxylate. Isocitrate <=> Succinate + Glyoxylate (R00479, EC 4.1.3.1). Catalysed by isocitrate/methylisocitrate lyase: A6B35_09135.
Step 5: Acetyl-CoA + Glyoxylate => (S)-Malate. (S)-Malate + CoA <=> Acetyl-CoA + H2O + Glyoxylate (R00472, EC 2.3.3.9). Catalysed by malate synthase: A6B35_04215. Alternatively: L-Malyl-CoA <=> Acetyl-CoA + Glyoxylate (R00473, EC 4.1.3.24). Catalysed by malyl-CoA/(S)-citramalyl-CoA lyase: A6B35_22110. Then: L-Malyl-CoA + H2O <=> (S)-Malate + CoA (R10612). No gene is listed for this reaction.
Step 6: (S)-Malate <=> Oxaloacetate. Reaction R00342 (A6B35_03305), as in step 10 of module M00009.

## Entner-Doudoroff pathway, glucose-6P => glyceraldehyde-3P + pyruvate (module M00008, complete in this genome)
Step 1: beta-D-Glucose 6-phosphate => D-Glucono-1,5-lactone 6-phosphate. Reaction R02736 (A6B35_02965, A6B35_09095), as in step 1 of module M00004.
Step 2: D-Glucono-1,5-lactone 6-phosphate => 6-Phospho-D-gluconate. Reaction R02035 (A6B35_09090), as in step 2 of module M00004.
Step 3: 6-Phospho-D-gluconate => 2-Dehydro-3-deoxy-6-phospho-D-gluconate. 6-Phospho-D-gluconate <=> 2-Dehydro-3-deoxy-6-phospho-D-gluconate + H2O (R02036, EC 4.2.1.12). Catalysed by phosphogluconate dehydratase: A6B35_09085.
Step 4: 2-Dehydro-3-deoxy-6-phospho-D-gluconate <=> D-Glyceraldehyde 3-phosphate + Pyruvate (R05605, EC 4.1.2.14). Catalysed by 2-dehydro-3-deoxyphosphogluconate aldolase / (4S)-4-hydroxy-2-oxoglutarate aldolase: A6B35_27830.

## Glycine cleavage system (module M00621, complete in this genome)
Step 1: Glycine + Lipoylprotein <=> [Protein]-S8-aminomethyldihydrolipoyllysine + CO2 (R03425, EC 1.4.4.2). Catalysed by glycine cleavage system P protein (glycine dehydrogenase): A6B35_20750.
Step 2: [Protein]-S8-aminomethyldihydrolipoyllysine + Tetrahydrofolate <=> Dihydrolipoylprotein + 5,10-Methylenetetrahydrofolate + Ammonia (R04125, EC 2.1.2.10). Catalysed by glycine cleavage system T protein (aminomethyltransferase): A6B35_01185, A6B35_10850, A6B35_11050, A6B35_11120, A6B35_20740.
Step 3: Dihydrolipoylprotein => Lipoylprotein. Dihydrolipoylprotein + NAD+ <=> Lipoylprotein + NADH + H+ (R03815, EC 1.8.1.4). Catalysed by dihydrolipoyl dehydrogenase: A6B35_03260, A6B35_03780, A6B35_19480.
Step 4: From the substrate of step 2: Glycine + Tetrahydrofolate => Ammonia + 5,10-Methylenetetrahydrofolate. Glycine + Tetrahydrofolate + NAD+ <=> 5,10-Methylenetetrahydrofolate + Ammonia + CO2 + NADH + H+ (R01221, EC 1.4.1.27). Catalysed by glycine cleavage system P protein (glycine dehydrogenase): A6B35_20750; dihydrolipoyl dehydrogenase: A6B35_03260, A6B35_03780, A6B35_19480; glycine cleavage system T protein (aminomethyltransferase): A6B35_01185, A6B35_10850, A6B35_11050, A6B35_11120, A6B35_20740; glycine cleavage system H protein: A6B35_20745.

## Serine biosynthesis, glycerate-3P => serine (module M00020, complete in this genome)
Step 1: 3-Phospho-D-glycerate => 3-Phosphonooxypyruvate. 3-Phospho-D-glycerate + NAD+ <=> 3-Phosphonooxypyruvate + NADH + H+ (R01513, EC 1.1.1.95). Catalysed by D-3-phosphoglycerate dehydrogenase / 2-oxoglutarate reductase: A6B35_01835, A6B35_10400, A6B35_10925, A6B35_12440, A6B35_29280.
Step 2: 3-Phosphonooxypyruvate => O-Phospho-L-serine. O-Phospho-L-serine + 2-Oxoglutarate <=> 3-Phosphonooxypyruvate + L-Glutamate (R04173, EC 2.6.1.52). Catalysed by phosphoserine aminotransferase: A6B35_01840.
Step 3: O-Phospho-L-serine => L-Serine. O-Phospho-L-serine + H2O <=> L-Serine + Orthophosphate (R00582, EC 3.1.3.3). Catalysed by phosphoserine phosphatase: A6B35_22610.

## Propanoyl-CoA metabolism, propanoyl-CoA => succinyl-CoA (module M00741, complete in this genome)
Step 1: Propanoyl-CoA => (S)-Methylmalonyl-CoA. ATP + Propanoyl-CoA + HCO3- <=> ADP + Orthophosphate + (S)-Methylmalonyl-CoA (R01859, EC 6.4.1.3). Catalysed by propionyl-CoA carboxylase alpha subunit: A6B35_20700, A6B35_33400; propionyl-CoA carboxylase beta subunit: A6B35_19630, A6B35_33405.
Step 2: (S)-Methylmalonyl-CoA => (R)-Methylmalonyl-CoA. (R)-Methylmalonyl-CoA <=> (S)-Methylmalonyl-CoA (R02765, EC 5.1.99.1). Catalysed by methylmalonyl-CoA/ethylmalonyl-CoA epimerase: A6B35_22160.
Step 3: (R)-Methylmalonyl-CoA <=> Succinyl-CoA (R00833, EC 5.4.99.2). Catalysed by methylmalonyl-CoA mutase: A6B35_12385, A6B35_12390, A6B35_33395.

## Cysteine biosynthesis, serine => cysteine (module M00021, complete in this genome)
Step 1: L-Serine => O-Acetyl-L-serine. L-Serine + Acetyl-CoA <=> O-Acetyl-L-serine + CoA (R00586, EC 2.3.1.30). Catalysed by serine O-acetyltransferase: A6B35_20345.
Step 2: O-Acetyl-L-serine + Hydrogen sulfide => L-Cysteine. O-Acetyl-L-serine + Hydrogen sulfide <=> L-Cysteine + Acetate (R00897, EC 2.5.1.47). Catalysed by cysteine synthase: A6B35_04125, A6B35_19610, A6B35_26660.

## CAM (Crassulacean acid metabolism), light (module M00169, complete in this genome)
Step 1: (S)-Malate <=> Pyruvate + CO2. (S)-Malate + NADP+ <=> Pyruvate + CO2 + NADPH + H+ (R00216, EC 1.1.1.40). Catalysed by malate dehydrogenase (oxaloacetate-decarboxylating)(NADP+): A6B35_06825, A6B35_18095, A6B35_32850.
Step 2: Pyruvate => Phosphoenolpyruvate. ATP + Pyruvate + Orthophosphate <=> AMP + Phosphoenolpyruvate + Diphosphate (R00206, EC 2.7.9.1). Catalysed by pyruvate, orthophosphate dikinase: A6B35_12005.

## Reductive pentose phosphate cycle (Calvin cycle) (module M00165, partly present)
Step 1: CO2 + D-Ribulose 1,5-bisphosphate => 3-Phospho-D-glycerate. Reaction R00024. No gene is listed for this step.
Step 2: 3-Phospho-D-glycerate <=> 3-Phospho-D-glyceroyl phosphate. Reaction R01512 (pgk), as in step 7 of module M00001.
Step 3: 3-Phospho-D-glyceroyl phosphate <=> D-Glyceraldehyde 3-phosphate. Reaction R01061 (gapA), as in step 6 of module M00001.
Step 4: D-Glyceraldehyde 3-phosphate <=> Glycerone phosphate. Reaction R01015 (A6B35_18890), as in step 5 of module M00001.
Step 5: D-Glyceraldehyde 3-phosphate + Glycerone phosphate <=> D-Fructose 1,6-bisphosphate. Reaction R01068 (A6B35_01445, A6B35_10945, A6B35_10765), as in step 4 of module M00001.
Step 6: D-Fructose 1,6-bisphosphate => D-Fructose 6-phosphate. D-Fructose 1,6-bisphosphate + H2O <=> D-Fructose 6-phosphate + Orthophosphate (R00762, EC 3.1.3.11). Catalysed by fructose-1,6-bisphosphatase II / sedoheptulose-1,7-bisphosphatase: glpX (A6B35_20900).
Step 7: D-Fructose 6-phosphate + D-Glyceraldehyde 3-phosphate <=> D-Erythrose 4-phosphate + D-Xylulose 5-phosphate. Reaction R01067 (A6B35_01425), as in step 8 of module M00004.
Step 8: D-Erythrose 4-phosphate + Glycerone phosphate => Sedoheptulose 1,7-bisphosphate. Sedoheptulose 1,7-bisphosphate <=> Glycerone phosphate + D-Erythrose 4-phosphate (R01829, EC 4.1.2.13). Catalysed by fructose-bisphosphate aldolase, class I: A6B35_01445; fructose-bisphosphate aldolase, class II: A6B35_10945; fructose-bisphosphate aldolase, class I: A6B35_10765.
Step 9: From the product of step 7: D-Erythrose 4-phosphate + D-Fructose 6-phosphate <=> Sedoheptulose 7-phosphate + D-Glyceraldehyde 3-phosphate. Reaction R08575 (A6B35_02515), as in step 7 of module M00004.
Step 10: From the product of step 8: Sedoheptulose 1,7-bisphosphate => Sedoheptulose 7-phosphate. Sedoheptulose 1,7-bisphosphate + H2O <=> Sedoheptulose 7-phosphate + Orthophosphate (R01845, EC 3.1.3.11, 3.1.3.37). Catalysed by fructose-1,6-bisphosphatase II / sedoheptulose-1,7-bisphosphatase: glpX.
Step 11: Sedoheptulose 7-phosphate + D-Glyceraldehyde 3-phosphate <=> D-Ribose 5-phosphate + D-Xylulose 5-phosphate. Reaction R01641 (A6B35_01425), as in step 6 of module M00004.
Step 12: D-Ribose 5-phosphate <=> D-Ribulose 5-phosphate. Reaction R01056 (A6B35_19140), as in step 5 of module M00004.
Step 13: From the product of step 11: D-Xylulose 5-phosphate <=> D-Ribulose 5-phosphate. Reaction R01529 (A6B35_06105, A6B35_10715), as in step 4 of module M00004.
Step 14: D-Ribulose 5-phosphate => D-Ribulose 1,5-bisphosphate. Reaction R01523. No gene is listed for this step.

## Formaldehyde assimilation, serine pathway (module M00346, partly present)
Step 1: Glycine => L-Serine. 5,10-Methylenetetrahydrofolate + Glycine + H2O <=> Tetrahydrofolate + L-Serine (R00945, EC 2.1.2.1). Catalysed by glycine hydroxymethyltransferase: A6B35_15655, glyA (A6B35_17145), glyA (A6B35_30985).
Step 2: L-Serine => Hydroxypyruvate. L-Serine + Glyoxylate <=> Hydroxypyruvate + Glycine (R00588, EC 2.6.1.45). Catalysed by alanine-glyoxylate transaminase / serine-glyoxylate transaminase / serine-pyruvate transaminase: A6B35_22105.
Step 3: Hydroxypyruvate => D-Glycerate. Reaction R01388. No gene is listed for this step.
Step 4: D-Glycerate => 2-Phospho-D-glycerate. D-Glycerate + ATP <=> 2-Phospho-D-glycerate + ADP (R08572, EC 2.7.1.165). Catalysed by glycerate 2-kinase: A6B35_05785.
Step 5: 2-Phospho-D-glycerate <=> Phosphoenolpyruvate. Reaction R00658 (eno), as in step 9 of module M00001.
Step 6: Phosphoenolpyruvate => Oxaloacetate. Orthophosphate + Oxaloacetate <=> H2O + Phosphoenolpyruvate + CO2 (R00345, EC 4.1.1.31). Catalysed by phosphoenolpyruvate carboxylase: A6B35_22125.
Step 7: Oxaloacetate <=> (S)-Malate. Reaction R00342 (A6B35_03305), as in step 10 of module M00009.
Step 8: (S)-Malate => L-Malyl-CoA. ATP + (S)-Malate + CoA <=> ADP + Orthophosphate + L-Malyl-CoA (R01256, EC 6.2.1.9). Catalysed by malate-CoA ligase subunit alpha: A6B35_22120; malate-CoA ligase subunit beta: sucC (A6B35_22115).
Step 9: L-Malyl-CoA <=> Glyoxylate. Reaction R00473 (A6B35_22110), as in step 5 of module M00012.
Step 10: Glyoxylate => Glycine. Reaction R00588 (A6B35_22105), as in step 2 of module M00346.

## Ethylmalonyl pathway (module M00373, partly present)
Step 1: Acetyl-CoA <=> Acetoacetyl-CoA. 2 Acetyl-CoA <=> CoA + Acetoacetyl-CoA (R00238, EC 2.3.1.9). Catalysed by acetyl-CoA C-acetyltransferase: A6B35_01725, A6B35_07880, A6B35_12360.
Step 2: Acetoacetyl-CoA <=> (R)-3-Hydroxybutanoyl-CoA. (R)-3-Hydroxybutanoyl-CoA + NADP+ <=> Acetoacetyl-CoA + NADPH + H+ (R01977, EC 1.1.1.36). Catalysed by acetoacetyl-CoA reductase: A6B35_01730.
Step 3: (R)-3-Hydroxybutanoyl-CoA <=> Crotonoyl-CoA. Reaction R03027. No gene is listed for this step.
Step 4: Crotonoyl-CoA => (2S)-Ethylmalonyl-CoA. Reaction R09291. No gene is listed for this step.
Step 5: (2S)-Ethylmalonyl-CoA <=> (2R)-Ethylmalonyl-CoA (R09979, EC 5.1.99.1). Catalysed by methylmalonyl-CoA/ethylmalonyl-CoA epimerase: A6B35_22160.
Step 6: (2R)-Ethylmalonyl-CoA => (2S)-Methylsuccinyl-CoA. Reaction R09292. No gene is listed for this step.
Step 7: (2S)-Methylsuccinyl-CoA => 2-Methylfumaryl-CoA. Reaction R09293. No gene is listed for this step.
Step 8: 2-Methylfumaryl-CoA <=> L-erythro-3-Methylmalyl-CoA. Reaction R05076. No gene is listed for this step.
Step 9: L-erythro-3-Methylmalyl-CoA <=> Propanoyl-CoA + Glyoxylate. Propanoyl-CoA + Glyoxylate <=> L-erythro-3-Methylmalyl-CoA (R00934, EC 4.1.3.24). Catalysed by malyl-CoA/(S)-citramalyl-CoA lyase: A6B35_22110.
Step 10: Glyoxylate <=> L-Malyl-CoA. Reaction R00473 (A6B35_22110), as in step 5 of module M00012.
Step 11: L-Malyl-CoA => (S)-Malate. Reaction R10612. No gene is listed for this step.
Step 12: From the product of step 9: Propanoyl-CoA => (S)-Methylmalonyl-CoA. Reaction R01859 (A6B35_20700, A6B35_33400, A6B35_19630, A6B35_33405), as in step 1 of module M00741.
Step 13: (S)-Methylmalonyl-CoA => (R)-Methylmalonyl-CoA. Reaction R02765 (A6B35_22160), as in step 2 of module M00741.
Step 14: (R)-Methylmalonyl-CoA => Succinyl-CoA. Reaction R00833 (A6B35_12385, A6B35_12390, A6B35_33395), as in step 3 of module M00741.

## Photorespiration (module M00532, partly present)
Step 1: D-Ribulose 1,5-bisphosphate => 2-Phosphoglycolate + 3-Phospho-D-glycerate. Reaction R03140. No gene is listed for this step.
Step 2: 2-Phosphoglycolate => Glycolate. Reaction R01334. No gene is listed for this step.
Step 3: Glycolate + Oxygen => Glyoxylate + Hydrogen peroxide. Reaction R00475. No gene is listed for this step.
Step 4: Hydrogen peroxide => Oxygen. 2 Hydrogen peroxide <=> Oxygen + 2 H2O (R00009, EC 1.11.1.6). Catalysed by catalase: A6B35_27120.
Step 5: From the product of step 3: Glyoxylate + L-Glutamate => 2-Oxoglutarate + Glycine. Glycine + 2-Oxoglutarate <=> Glyoxylate + L-Glutamate (R00372, EC 2.6.1.44). Catalysed by alanine-glyoxylate transaminase / serine-glyoxylate transaminase / serine-pyruvate transaminase: A6B35_22105.
  Alternative to step 5: Glyoxylate => Glycine. L-Alanine + Glyoxylate <=> Pyruvate + Glycine (R00369, EC 2.6.1.44). Catalysed by alanine-glyoxylate transaminase / serine-glyoxylate transaminase / serine-pyruvate transaminase: A6B35_22105.
Step 6: Glycine => L-Serine. Reaction R00945 (A6B35_15655, glyA), as in step 1 of module M00346.
Step 7: L-Serine + Glyoxylate => Hydroxypyruvate + Glycine. Reaction R00588 (A6B35_22105), as in step 2 of module M00346.
Step 8: Hydroxypyruvate => D-Glycerate. Reaction R01388 or R01392. No gene is listed for this step.
Step 9: D-Glycerate => 3-Phospho-D-glycerate. Reaction R01514. No gene is listed for this step.
Step 10: From the product of step 7: Glycine => Ammonia. Reaction R01221 (A6B35_20750, A6B35_03260, A6B35_03780, A6B35_19480, A6B35_01185, A6B35_10850, A6B35_11050, A6B35_11120, A6B35_20740, A6B35_20745), as in step 4 of module M00621.

## Further reactions
  Acetyl-CoA => Malonyl-CoA. ATP + Acetyl-CoA + HCO3- <=> ADP + Orthophosphate + Malonyl-CoA (R00742, EC 6.4.1.2). Catalysed by acetyl-CoA carboxylase, biotin carboxylase subunit: A6B35_20205; acetyl-CoA carboxylase carboxyl transferase subunit alpha: A6B35_00825; acetyl-CoA carboxylase carboxyl transferase subunit beta: A6B35_04900; acetyl-CoA carboxylase biotin carboxyl carrier protein: A6B35_20200.
  3-Hydroxypropionyl-CoA => Propenoyl-CoA. 3-Hydroxypropionyl-CoA <=> Propenoyl-CoA + H2O (R03045, EC 4.2.1.17). Catalysed by 3-hydroxyacyl-CoA dehydrogenase / enoyl-CoA hydratase / 3-hydroxybutyryl-CoA epimerase: A6B35_07885.
  (3S)-Citramalyl-CoA <=> Acetyl-CoA + Pyruvate (R00237, EC 4.1.3.25). Catalysed by malyl-CoA/(S)-citramalyl-CoA lyase: A6B35_22110.
  Crotonoyl-CoA <=> (S)-3-Hydroxybutanoyl-CoA. (S)-3-Hydroxybutanoyl-CoA <=> Crotonoyl-CoA + H2O (R03026, EC 4.2.1.150, 4.2.1.17). Catalysed by short-chain-enoyl-CoA hydratase: A6B35_15650, A6B35_28065; 3-hydroxyacyl-CoA dehydrogenase / enoyl-CoA hydratase / 3-hydroxybutyryl-CoA epimerase: A6B35_07885.
  (S)-3-Hydroxybutanoyl-CoA <=> Acetoacetyl-CoA. (S)-3-Hydroxybutanoyl-CoA + NAD+ <=> Acetoacetyl-CoA + NADH + H+ (R01975, EC 1.1.1.35). Catalysed by 3-hydroxyacyl-CoA dehydrogenase / enoyl-CoA hydratase / 3-hydroxybutyryl-CoA epimerase: A6B35_07885; 3-hydroxyacyl-CoA dehydrogenase: A6B35_02910, A6B35_32755.
  Pyruvate => Oxaloacetate. ATP + Pyruvate + HCO3- <=> ADP + Orthophosphate + Oxaloacetate (R00344, EC 6.4.1.1). Catalysed by pyruvate carboxylase: A6B35_02175, A6B35_31175.
  Acetate <=> Acetyl phosphate. ATP + Acetate <=> ADP + Acetyl phosphate (R00315, EC 2.7.2.1). Catalysed by acetate kinase: A6B35_08300.
  Acetate => Acetyl-CoA. ATP + Acetate + CoA <=> AMP + Diphosphate + Acetyl-CoA (R00235, EC 6.2.1.1). Catalysed by acetyl-CoA synthetase: A6B35_02560, A6B35_14125.
  Formate + Tetrahydrofolate => 10-Formyltetrahydrofolate. Tetrahydrofolate + Formate + ATP <=> ADP + Orthophosphate + 10-Formyltetrahydrofolate (R00943, EC 6.3.4.3). Catalysed by formate--tetrahydrofolate ligase: A6B35_26725.
  10-Formyltetrahydrofolate => 5,10-Methenyltetrahydrofolate. 5,10-Methenyltetrahydrofolate + H2O <=> 10-Formyltetrahydrofolate + H+ (R01655, EC 3.5.4.9). Catalysed by methylenetetrahydrofolate dehydrogenase (NADP+) / methenyltetrahydrofolate cyclohydrolase: A6B35_09070, A6B35_09385.
  5,10-Methenyltetrahydrofolate => 5,10-Methylenetetrahydrofolate. 5,10-Methylenetetrahydrofolate + NADP+ <=> 5,10-Methenyltetrahydrofolate + NADPH (R01220, EC 1.5.1.5). Catalysed by methylenetetrahydrofolate dehydrogenase (NADP+) / methenyltetrahydrofolate cyclohydrolase: A6B35_09070, A6B35_09385.
  5,10-Methylenetetrahydrofolate => 5-Methyltetrahydrofolate. 5-Methyltetrahydrofolate + NAD+ <=> 5,10-Methylenetetrahydrofolate + NADH + H+ (R07168, EC 1.5.1.54). Catalysed by methylenetetrahydrofolate reductase (NADH): A6B35_21810, A6B35_23110.
  3-Oxopropanoate => Acetyl-CoA. 3-Oxopropanoate + CoA + NAD+ <=> Acetyl-CoA + CO2 + NADH + H+ (R00705, EC 1.2.1.18, 1.2.1.27). Catalysed by malonate-semialdehyde dehydrogenase (acetylating) / methylmalonate-semialdehyde dehydrogenase: A6B35_02260.
  3-Oxopropanoate => Acetyl-CoA. 3-Oxopropanoate + CoA + NADP+ <=> Acetyl-CoA + CO2 + NADPH + H+ (R00706, EC 1.2.1.18). Catalysed by malonate-semialdehyde dehydrogenase (acetylating) / methylmalonate-semialdehyde dehydrogenase: A6B35_02260.
  Trimethylamine => 2-(Methylthio)ethanesulfonate. Trimethylamine + Coenzyme M <=> 2-(Methylthio)ethanesulfonate + Dimethylamine (R09124, EC 2.1.1.250). Catalysed by trimethylamine---corrinoid protein Co-methyltransferase: A6B35_07055, A6B35_10475, A6B35_12570, A6B35_16495, A6B35_21680, A6B35_21770, A6B35_23335, A6B35_31490.
  2-Dehydro-3-deoxy-D-gluconate => 2-Dehydro-3-deoxy-6-phospho-D-gluconate. ATP + 2-Dehydro-3-deoxy-D-gluconate <=> ADP + 2-Dehydro-3-deoxy-6-phospho-D-gluconate (R01541, EC 2.7.1.45). Catalysed by 2-dehydro-3-deoxygluconokinase: A6B35_21520.
  D-arabino-Hex-3-ulose 6-phosphate <=> D-Fructose 6-phosphate (R05339, EC 5.3.1.27). Catalysed by 6-phospho-3-hexuloisomerase: A6B35_17480.
  Oxaloacetate => Phosphoenolpyruvate. ATP + Oxaloacetate <=> ADP + Phosphoenolpyruvate + CO2 (R00341, EC 4.1.1.49). Catalysed by phosphoenolpyruvate carboxykinase (ATP): A6B35_04980.
  D-Ribose 5-phosphate <=> 5-Phospho-alpha-D-ribose 1-diphosphate. ATP + D-Ribose 5-phosphate <=> AMP + 5-Phospho-alpha-D-ribose 1-diphosphate (R01049, EC 2.7.6.1). Catalysed by ribose-phosphate pyrophosphokinase: A6B35_26370.
  L-threo-3-Methylaspartate => Mesaconate. L-threo-3-Methylaspartate <=> Mesaconate + Ammonia (R03696, EC 4.3.1.2). Catalysed by methylaspartate ammonia-lyase: A6B35_31635, A6B35_31710.
  Pyruvate => Acetyl-CoA. Pyruvate + CoA + NAD+ <=> Acetyl-CoA + CO2 + NADH + H+ (R00209, EC 1.2.1.104). Catalysed by pyruvate dehydrogenase E1 component subunit alpha: A6B35_19505; pyruvate dehydrogenase E1 component subunit beta: A6B35_19500; pyruvate dehydrogenase E1 component: A6B35_32480; dihydrolipoyl dehydrogenase: A6B35_03260, A6B35_03780, A6B35_19480; pyruvate dehydrogenase E2 component (dihydrolipoyllysine-residue acetyltransferase): A6B35_10385, A6B35_19495.
  (S)-3-Hydroxybutanoyl-CoA <=> Acetoacetyl-CoA. (S)-3-Hydroxybutanoyl-CoA + NADP+ <=> Acetoacetyl-CoA + NADPH + H+ (R01976, EC 1.1.1.157). Catalysed by 3-hydroxybutyryl-CoA dehydrogenase: A6B35_00480.
  2-Oxoglutarate => Succinyl-CoA. 2-Oxoglutarate + CoA + NAD+ <=> Succinyl-CoA + CO2 + NADH + H+ (R08549, EC 1.2.1.105). Catalysed by 2-oxoglutarate dehydrogenase E1 component: sucA; dihydrolipoyl dehydrogenase: A6B35_03260, A6B35_03780, A6B35_19480; 2-oxoglutarate dehydrogenase E2 component (dihydrolipoamide succinyltransferase): A6B35_03280.
  alpha-D-Glucose 6-phosphate <=> beta-D-Fructose 6-phosphate (R02740, EC 5.3.1.9). Catalysed by glucose-6-phosphate isomerase: A6B35_07065.
  L-Serine => Ammonia + Pyruvate. L-Serine <=> Pyruvate + Ammonia (R00220, EC 4.3.1.17, 4.3.1.19). Catalysed by L-serine dehydratase: A6B35_18670; threonine dehydratase: A6B35_00565, A6B35_04415, A6B35_12345, A6B35_20395, eutB (A6B35_24265), A6B35_33495.
  Ammonia => Carbamoyl phosphate. ATP + Ammonia + HCO3- <=> ADP + Carbamoyl phosphate + H2O (R00150, EC 2.7.2.2). Catalysed by carbamate kinase: A6B35_08340.
  Formate => CO2. Formate + NAD+ <=> H+ + CO2 + NADH (R00519, EC 1.17.1.9). Catalysed by formate dehydrogenase major subunit: A6B35_07005; formate dehydrogenase iron-sulfur subunit: A6B35_07010; formate dehydrogenase subunit delta: A6B35_06995; formate dehydrogenase subunit gamma: A6B35_07015.
  D-Gluconic acid => 6-Phospho-D-gluconate. ATP + D-Gluconic acid <=> ADP + 6-Phospho-D-gluconate (R01737, EC 2.7.1.12). Catalysed by gluconokinase: A6B35_02665, A6B35_23425.
  Formaldehyde => Formate. Glutathione + Formaldehyde <=> S-(Hydroxymethyl)glutathione (R06982, EC 4.4.1.22). Catalysed by S-(hydroxymethyl)glutathione synthase: A6B35_20710, A6B35_25035.
  Formaldehyde => Formate. S-(Hydroxymethyl)glutathione + NAD+ <=> S-Formylglutathione + NADH + H+ (R06983, EC 1.1.1.284). Catalysed by S-(hydroxymethyl)glutathione dehydrogenase / alcohol dehydrogenase: A6B35_20705, A6B35_25030, A6B35_29705.
  D-Glucono-1,5-lactone => D-Gluconic acid. D-Glucono-1,5-lactone + H2O <=> D-Gluconic acid (R01519, EC 3.1.1.17). Catalysed by gluconolactonase: A6B35_02690, A6B35_02935, A6B35_03365, A6B35_30855.

## Modules complete in this genome
  Serine biosynthesis, glycerate-3P => serine (M00020)
  Cysteine biosynthesis, serine => cysteine (M00021)
  Citrate cycle, first carbon oxidation, oxaloacetate => 2-oxoglutarate (M00010)
  Citrate cycle, second carbon oxidation, 2-oxoglutarate => oxaloacetate (M00011)
  Glyoxylate cycle (M00012)
  Glycolysis, core module involving three-carbon compounds (M00002)
  Pentose phosphate pathway (Pentose phosphate cycle) (M00004)
  PRPP biosynthesis, ribose-5P => PRPP (M00005)
  Pentose phosphate pathway, oxidative phase, glucose-6P => ribulose-5P (M00006)
  Glycolysis (Embden-Meyerhof pathway), glucose => pyruvate (M00001)
  Pentose phosphate pathway, non-oxidative phase, fructose-6P => ribose-5P (M00007)
  Entner-Doudoroff pathway, glucose-6P => glyceraldehyde-3P + pyruvate (M00008)
  Citrate cycle (TCA cycle, Krebs cycle) (M00009)
  Propanoyl-CoA metabolism, propanoyl-CoA => succinyl-CoA (M00741)
  Glycine cleavage system (M00621)
  CAM (Crassulacean acid metabolism), dark (M00168)
  Pyruvate oxidation, pyruvate => acetyl-CoA (M00307)
  CAM (Crassulacean acid metabolism), light (M00169)
